Transport, ABC system in an organism or community that the file does not name
Subsystem of SRR9274822.asm1 (Gibbons-Lab/2021_microbiome_course_data), a genome-scale metabolic model of an organism or community that the file does not name. It holds 5 reactions and 9 genes.
The model file names no subsystems; reactions are grouped by the subsystem or pathway that their identifiers have in BiGG, VMH, KEGG or MetaCyc, so a group may be only a fragment of its pathway.

1. GABA transport via ABC system  periplasm
   4-Aminobutanoate [periplasm] + ATP [cytosol] + H2O [cytosol] → 4-Aminobutanoate [cytosol] + ADP [cytosol] + H+ [cytosol] + Phosphate [cytosol]
   Genes: k141_55_9

2. L Alaninylglutamate  LalaLglu  transport via ABC system  periplasm
   L-alanine-L-glutamate [periplasm] + ATP [cytosol] + H2O [cytosol] → L-alanine-L-glutamate [cytosol] + ADP [cytosol] + H+ [cytosol] + Phosphate [cytosol]
   Genes: (k141_43_53 and k141_56_115 and k141_56_156) or (k141_43_49 and k141_43_53 and k141_56_115 and k141_56_156)

3. Phenylacetaldehyde transport via ABC system  periplasm
   ATP [cytosol] + H2O [cytosol] + Phenylacetaldehyde [periplasm] → ADP [cytosol] + H+ [cytosol] + Phenylacetaldehyde [cytosol] + Phosphate [cytosol]
   Genes: k141_44_36

4. Phenyl ethylamine transport via ABC system  periplasm
   ATP [cytosol] + H2O [cytosol] + Phenethylamine [periplasm] → ADP [cytosol] + H+ [cytosol] + Phenethylamine [cytosol] + Phosphate [cytosol]
   Genes: k141_44_36

5. Urea transport via ABC system (periplasm)
   ATP [cytosol] + H2O [cytosol] + Urea [periplasm] → ADP [cytosol] + H+ [cytosol] + Phosphate [cytosol] + Urea [cytosol]
   Genes: k141_62_199 and k141_62_201 and k141_62_202
   Rhea 32803, 32804; MetaNetX MNXR105155

Genes: k141_55_9, k141_43_53, k141_56_115, k141_56_156, k141_43_49, k141_44_36, k141_62_199, k141_62_201, k141_62_202